Path2Models BMID000000140928: Aminoacyl-tRNA biosynthesis
Organism: Prochlorococcus marinus (strain NATL2A)
22 reactions and 24 genes.
The model assigns no subsystems; reactions are grouped by the KEGG pathway of their KEGG reaction, so a group may be only a fragment of its pathway. Arrows are two-way because the pipeline did not curate directions.

reaction | equation | compartment | EC | gene rule | PMID
MNXR55425_i: 10-Formyltetrahydrofolate:L-methionyl-tRNA N-formyltransferase | (6S)-5,6,7,8-tetrahydrofolate + N-formylmethionyl-tRNA(fMet) <=> 10-formyltetrahydrofolate(2-) + Met-tRNA(Met) | intracellular | 2.1.2.9 | PMN2A_0366 | -
MNXR48613_i: L-Methionine:tRNAMet ligase (AMP-forming) | H(+) + diphosphate(3-) + AMP + Met-tRNA(Met) <=> ATP + L-methionine zwitterion + tRNA(Met) | intracellular | 6.1.1.10 | PMN2A_0342 | -
MNXR55176_i: L-Cysteine:tRNA(Cys) ligase (AMP-forming) | H(+) + ATP + L-cysteine zwitterion + tRNA(Cys) <=> diphosphate(3-) + AMP + L-cysteinyl-tRNA(Cys) | intracellular | 6.1.1.16 | PMN2A_0749 | -
MNXR48752_i: L-glutamate:tRNA(Glu) ligase (AMP-forming) | ATP + L-glutamate + tRNA(Glu) <=> diphosphate(3-) + AMP + L-glutamyl-tRNA(Glu) | intracellular | 6.1.1.17, 6.1.1.24 | PMN2A_1806 | -
MNXR59559_i: Glu-tRNA(Gln):L-glutamine amido-ligase(ADP-forming) | H2O + ATP + L-glutamine zwitterion + L-glutamyl-tRNA(Glu) <=> 2 H(+) + ADP + L-glutamate + Gln-tRNA(Gln) + phosphate | intracellular | 6.3.5.7 | PMN2A_0264 or PMN2A_1381 or PMN2A_1602 | -
MNXR36000_i: Asp-tRNA(Asn):L-glutamine amido-ligase (ADP-forming) | H2O + ATP + L-glutamine zwitterion + L-aspartyl-tRNA(Asn) <=> 2 H(+) + ADP + L-glutamate + Asn-tRNA(Asn) + phosphate | intracellular | 6.3.5.6 | PMN2A_0264 or PMN2A_1381 or PMN2A_1602 | -
MNXR48610_i: L-Isoleucine:tRNA(Ile) ligase (AMP-forming) | H(+) + diphosphate(3-) + AMP + L-isoleucyl-tRNA(Ile) <=> L-isoleucine zwitterion + ATP + tRNA(Ile) | intracellular | 6.1.1.5 | PMN2A_1605 | -
MNXR48609_i: L-Histidine:tRNA(His) ligase (AMP-forming) | H(+) + diphosphate(3-) + AMP + L-histidyl-tRNA(His) <=> L-histidine zwitterion + ATP + tRNA(His) | intracellular | 6.1.1.21 | PMN2A_0061 | -
MNXR48614_i: L-Phenylalanine:tRNA(Ala) ligase (AMP-forming) | H(+) + diphosphate(3-) + AMP + L-phenylalanyl-tRNA(Phe) <=> ATP + tRNA(Phe) + L-phenylalanine | intracellular | 6.1.1.20 | PMN2A_0338 or PMN2A_0836 | -
MNXR48603_i: L-Arginine:tRNA(Arg) ligase (AMP-forming) | 2 H(+) + diphosphate(3-) + AMP + Arg-tRNA(Arg) <=> ATP + L-argininium(1+) + tRNA(Arg) | intracellular | 6.1.1.19 | PMN2A_1554 | -
MNXR48608_i: glycine:tRNA(Gly) ligase (AMP-forming) | H(+) + diphosphate(3-) + AMP + glycyl-tRNA(Gly) <=> glycine + ATP + tRNA(Gly) | intracellular | 6.1.1.14 | PMN2A_0163 or PMN2A_0778 | -
MNXR55086_i: L-Aspartate:tRNA(Asp) ligase (AMP-forming) | ATP + L-aspartate(1-) + tRNA(Asp) <=> diphosphate(3-) + AMP + L-aspartyl-tRNA(Asn) | intracellular | 6.1.1.12, 6.1.1.23 | PMN2A_1290 | -
MNXR48615_i: L-Serine:tRNA(Ser) ligase (AMP-forming) | H(+) + diphosphate(3-) + AMP + L-seryl-tRNA(Ser) <=> ATP + L-serine + tRNA(Ser) | intracellular | 6.1.1.11 | PMN2A_0807 | -
MNXR60695_i: L-serine:tRNASec ligase (AMP-forming) | H(+) + ATP + L-serine + tRNA(Sec) <=> diphosphate(3-) + AMP + L-seryl-tRNA(Sec) | intracellular | 6.1.1.11 | PMN2A_0807 | -
MNXR50045_i: L-Valine:tRNAVal ligase (AMP-forming) | H(+) + diphosphate(3-) + AMP + L-valyl-tRNA(Val) <=> L-valine zwitterion + ATP + tRNA(Val) | intracellular | 6.1.1.9 | PMN2A_1281 | -
MNXR39686_i: L-Alanine:tRNA(Ala) ligase (AMP-forming) | H(+) + diphosphate(3-) + AMP + Ala-tRNA(Ala) <=> ATP + L-alanine zwitterion + tRNA(Ala) | intracellular | 6.1.1.7 | PMN2A_1377 | -
MNXR55679_i: L-Lysine:tRNALys ligase (AMP-forming) | H(+) + ATP + L-lysinium(1+) + MNXM95609 <=> diphosphate(3-) + AMP + L-lysyl-tRNA(Lys) | intracellular | 6.1.1.6 | PMN2A_1195 | -
MNXR48611_i: L-Leucine:tRNA(Leu) ligase (AMP-forming) | H(+) + diphosphate(3-) + AMP + Leu-tRNA(Leu) <=> L-leucine zwitterion + ATP + tRNA(Leu) | intracellular | 6.1.1.4 | PMN2A_0321 | -
MNXR48616_i: L-Threonine:tRNA(Thr) ligase (AMP-forming) | H(+) + diphosphate(3-) + AMP + L-threonyl-tRNA(Thr) <=> L-threonine zwitterion + ATP + tRNA(Thr) | intracellular | 6.1.1.3 | PMN2A_0033 | -
MNXR48617_i: L-Tryptophan -tRNA(Trp) ligase (AMP-forming) | H(+) + diphosphate(3-) + AMP + L-tryptophyl-tRNA(Trp) <=> ATP + tRNA(Trp) + L-tryptophan zwitterion | intracellular | 6.1.1.2 | PMN2A_0034 | -
MNXR39679_i: L-Tyrosine:tRNA(Tyr) ligase (AMP-forming) | H(+) + diphosphate(3-) + AMP + L-tyrosyl-tRNA(Tyr) <=> ATP + L-tyrosine zwitterion + tRNA(Tyr) | intracellular | 6.1.1.1 | PMN2A_0900 | -
MNXR39691_i: L-proline:tRNA(Pro) ligase (AMP-forming) | H(+) + diphosphate(3-) + AMP + L-prolyl-tRNA(Pro) <=> L-proline + ATP + tRNA(Pro) | intracellular | 6.1.1.15 | PMN2A_1841 | -